Model Exported from COBRA Toolbox (hongzhonglu/yeast_GEM_multi_omics_analysis), a genome-scale metabolic model of Saccharomyces cerevisiae S288C: subsystems with one or two reactions

Biotin metabolism
1. 8-amino-7-oxononanoate synthase
   H+ + L-alanine + pimeloyl-CoA → 8-amino-7-oxononanoate + CO2 + CoA  (cytoplasm)
   Note: model.S(601,77) curated (PR #222)

Cellular response to anaerobic conditions
1. soluble fumarate reductase
   FADH2 + fumarate ⇌ FAD + H+ + succinate  (cytoplasm)
   Genes: FRD1 [YEL047C]
   Note: model.S(601,351) curated (PR #222)
2. fumarate reductase (FMN)
   FMNH2 + fumarate ⇌ FMN + H+ + succinate  (cytoplasm)
   Genes: FRD1 [YEL047C]
   Note: MetaNetX ID curated (PR #220) | alternative MetaNetX ID MNXR99636 (PR #220) | model.S(601,767) curated (PR #222)

Glycosylphosphatidylinositol (gpi)-anchor biosynthesis
1. GPI-anchor assembly, step 6
   6-O-[alpha-D-mannosyl-(1->4)-alpha-D-glucosaminyl]-O-acyl-1-phosphatidyl-1D-myo-inositol + phosphatidylethanolamine backbone ⇌ 6-O-{2-O-[(2-aminoethyl)phosphoryl]-alpha-D-mannosyl-(1->4)-alpha-D-glucosaminyl}-O-acyl-1-phosphatidyl-1D-myo-inositol  (cytoplasm)
   Genes: MCD4 [YKL165C]
2. GPI-anchor assembly, step 9
   6-O-{alpha-D-mannosyl-(1->2)-alpha-D-mannosyl-(1->6)-2-O-[(2-aminoethyl)phosphoryl]-alpha-D-mannosyl-(1->4)-alpha-D-glucosaminyl}-O-acyl-1-phosphatidyl-1D-myo-inositol + phosphatidylethanolamine backbone ⇌ 6-[6-(2-aminoethylphosphoryl)-alpha-mannosyl-(1->6)-2-(2-aminoethylphosphoryl)-alpha-mannosyl-(1->6)-alpha-2-(2-aminoethylphosphoryl)mannosyl-(1->4)-alpha-glucosaminyl]-O-acyl-1-phosphatidyl-1D-myo-inositol + diglyceride backbone  (cytoplasm)
   Genes: GPI11 [YDR302W] or GPI13 [YLL031C]

Propanoate metabolism
1. methylglyoxal synthase
   dihydroxyacetone phosphate → methylglyoxal + phosphate  (cytoplasm)

Superoxide metabolism
1. superoxide:superoxide oxidoreductase
   2 H+ + 2 superoxide → hydrogen peroxide + oxygen  (cytoplasm)
   Genes: SOD2 [YHR008C]
   Note: added after new annotation (PR #142) | rxnDirection curated (PR #227)
2. superoxide:superoxide oxidoreductase
   2 H+ + 2 superoxide → hydrogen peroxide + oxygen  (cytoplasm)
   Genes: SOD1 [YJR104C]
   Note: added after new annotation (PR #142) | rxnDirection curated (PR #227)

Transport [m, v]
1. Zinc transporter YKE4
   Zn(2+) (s_4026) ⇌ Zn(2+) (s_4027)  (cytoplasm)
   Genes: ZRC1 [YMR243C] or COT1 [YOR316C]
   Note: added after new annotation (PR #142)

Other
1. Benzil reductase ((S)-benzoin forming) IRC24 (EC 1.1.1.320) (Increased recombination centers protein 24)
   NADP(+) + (S)-benzoin ⇌ H+ + NADPH + benzil  (cytoplasm)
   Genes: IRC24 [YIR036C]
   Note: added after new annotation (PR #142)

Ascorbate and aldarate metabolism
1. D-Glucuronolactone:NAD+ oxidoreductase
   2 H2O + NAD + D-Glucuronolactone → 3 H+ + NADH + D-Glucarate  (cytoplasm)
   Genes: HFD1 [YMR110C]
   Note: added after new annotation (PR #142) | rxnDirection curated (PR #227)
2. 4-Trimethylammoniobutanal:NAD+ 1-oxidoreductase; 4-Trimethylammoniobutanal:NAD+ oxidoreductase
   H2O + NAD + 4-Trimethylammoniobutanal ⇌ 2 H+ + NADH + 4-Trimethylammoniobutanoate  (cytoplasm)
   Genes: HFD1 [YMR110C]
   Note: added after new annotation (PR #142) | model.S(601,3658) curated (PR #222)

Insect hormone biosynthesis
1. farnesal:NAD+ oxidoreductase
   H2O + NAD + 2-trans,6-trans-Farnesal ⇌ 2 H+ + NADH + Farnesoic acid  (cytoplasm)
   Genes: HFD1 [YMR110C]
   Note: added after new annotation (PR #142) | model.S(601,3668) curated (PR #222)

Taurine and hypotaurine metabolism
1. alkaline phosphatase
   H2O + cysteamine S-phosphate → phosphate + cysteamine  (cytoplasm)
2. Cysteamine:oxygen oxidoreductase
   oxygen + cysteamine → H+ + hypotaurine  (cytoplasm)